A KEGG organism pathway
Organism: Clostridium botulinum B Eklund 17B (NRP) (Prokaryotes > Bacteria > Clostridia > Clostridium)
Projected from a reference pathway through KEGG orthologs, so not all of it need apply to this organism.

## Reaction sequence 1
1) Acetyl-CoA <=> Acetyl phosphate. Acetyl-CoA + Orthophosphate <=> CoA + Acetyl phosphate (R00230, EC 2.3.1.8). Catalysed by phosphate acetyltransferase: pta (CLL_A1234).
2) Acetyl phosphate <=> Acetate. ATP + Acetate <=> ADP + Acetyl phosphate (R00315, EC 2.7.2.1). Catalysed by acetate kinase: ackA (CLL_A1235).

The pathway described above: Taurine and hypotaurine metabolism - Clostridium botulinum B Eklund 17B (NRP)
KEGG pathway cbk00430
Class: Metabolism > Metabolism of other amino acids

## Modules complete in this genome
Phosphate acetyltransferase-acetate kinase pathway, acetyl-CoA => acetate (M00579)
